Aminobenzoate degradation in Staphylococcus aureus 08BA02176
Subsystem of 1229492.3 (emmamglass/PATHGENN), a genome-scale metabolic model of Staphylococcus aureus 08BA02176. It holds 4 reactions and 5 genes.
The model file names no subsystems; reactions are grouped by the subsystem or pathway that their identifiers have in BiGG, VMH, KEGG or MetaCyc, so a group may be only a fragment of its pathway.
The model names genes by KEGG entries, such as sug:SAPIG1406. These are probably homologs, not this organism's own genes.

1. Benzoyl phosphate phosphohydrolase, EC 3.6.1.7
   Benzoyl phosphate + H2O => Phosphate + H+ + Benzoate  (cytosol)
   Genes: sug:SAPIG1406

2. Acylamide aminohydrolase, EC 3.5.1.4
   Benzamide + H2O => NH3 + Benzoate  (cytosol)
   Genes: lagg:B0E33_10030 or vei:Veis_0353

3. 4-Nitrophenylphosphatase, EC 3.1.3.1, 3.1.3.2, 3.1.3.41
   4-Nitrophenyl phosphate + H2O <=> PNP + Phosphate  (cytosol)
   Genes: sar:SAR0891

4. rxn07541, EC 1.7.1.-
   o-Nitrobenzoate + 2 NADPH + 2 H+ <=> o-Hydroxylaminobenzoate + H2O + 2 NADP  (cytosol)
   Genes: ag:BAF56676